One subsystem of SRR9220396.asm1 (Gibbons-Lab/2021_microbiome_course_data), a genome-scale metabolic model of an organism or community that the file does not name: 19 reactions and 24 genes.
The model file names no subsystems; reactions are grouped by the subsystem or pathway that their identifiers have in BiGG, VMH, KEGG or MetaCyc, so a group may be only a fragment of its pathway.

1. ATP synthase (four protons for one ATP) (periplasm), EC 3.6.3.14
   ADP [cytosol] + 4 H+ [periplasm] + Phosphate [cytosol] ⇌ ATP [cytosol] + H2O [cytosol] + 3 H+ [cytosol]
   Genes: (k141_203_2 and k141_203_3 and k141_203_8) or (k141_203_2 and k141_203_3 and k141_203_7 and k141_203_8) or (k141_203_2 and k141_203_3 and k141_203_4 and k141_203_7 and k141_203_8)
   MetaNetX MNXR96136

2. Calcium transport via ABC system, EC 3.6.3.8
   ATP [cytosol] + Calcium [extracellular space] + H2O [cytosol] → ADP [cytosol] + Calcium [cytosol] + H+ [cytosol] + Phosphate [cytosol]
   Genes: k141_111_7 or k141_25_135
   Rhea 18105, 18106; MetaNetX MNXR96434

3. Cytochrome oxidase bd (ubiquinol-8: 2 protons)
   2 H+ [cytosol] + 0.5 O2 [cytosol] + Ubiquinol-8 [cytosol] → H2O [cytosol] + 2 H+ [extracellular space] + Ubiquinone-8 [cytosol]
   Genes: k141_95_16
   MetaNetX MNXR97031

4. Cytochrome c oxidase aa3  2 protons1 electron    periplasm
   2 Ferrocytochrome c C42H53FeN8O6S2 [cytosol] + 2 H+ [cytosol] + 0.5 O2 [cytosol] → 2 Ferricytochrome c C42H52FeN8O6S2 [cytosol] + H2O [cytosol] + 2 H+ [periplasm]

5. Glycerol-3-phosphate dehydrogenase (ubiquinone-8)
   Glycerol 3-phosphate + Ubiquinone-8 → Dihydroxyacetone phosphate + Ubiquinol-8  (cytosol)
   Genes: k141_177_5
   Rhea 28751, 28752; MetaNetX MNXR99880

6. L-Lactate dehydrogenase (ubiquinone), EC 1.1.2.3
   L-Lactate + Ubiquinone-8 → Pyruvate + Ubiquinol-8  (cytosol)
   Genes: k141_169_56 or k141_203_77
   MetaNetX MNXR101273

7. Pyruvate oxidase
   H2O + Pyruvate + Ubiquinone-8 → Acetate + CO2 + Ubiquinol-8  (cytosol)
   Genes: k141_116_5
   Rhea 29167, 29168; MetaNetX MNXR103067

8. NADH dehydrogenase (ubiquinone-8 )
   H+ + NADH + Ubiquinone-8 → NAD+ + Ubiquinol-8  (cytosol)
   Genes: k141_177_8
   Rhea 29107, 29108; MetaNetX MNXR101872

9. NADPH Quinone Reductase (Ubiquinone-8)
   H+ + NADPH + Ubiquinone-8 → NADP+ + Ubiquinol-8  (cytosol)
   Genes: k141_47_69
   Rhea 29111, 29112; MetaNetX MNXR101891

10. NAD transhydrogenase, EC 1.6.1.1, 1.6.1.2, 1.6.1.3
   NAD+ + NADPH → NADH + NADP+  (cytosol)
   Genes: k141_137_33
   Rhea 11692, 11693; KEGG R00112; MetaNetX MNXR101898

11. Nitrite Reductase (NADH), EC 1.7.1.15, 1.7.1.4
   5 H+ + 3 NADH + Nitrite → 2 H2O + 3 NAD+ + Ammonium  (cytosol)
   Genes: k141_167_22 or k141_169_16 or k141_177_8
   Rhea 24628, 24629; KEGG R00787; MetaNetX MNXR102062

12. Succinate dehyrdogenase
   FADH2 + Ubiquinone-8 → FAD + Ubiquinol-8  (cytosol)
   Genes: k141_137_16
   MetaNetX MNXR104630

13. Succinate dehydrogenase (irreversible)
   Ubiquinone-8 + Succinate → Fumarate + Ubiquinol-8  (cytosol)
   Genes: k141_137_16
   Rhea 29187, 29188; MetaNetX MNXR99641

14. Tetrathionate Dehydrogenase Demethylmenaquinol 8 periplasm
   2-Demethylmenaquinol 8 [cytosol] + Tetrathionate [periplasm] → 2-Demethylmenaquinone 8 [cytosol] + 2 H+ [periplasm] + 2 Thiosulfate [periplasm]
   MetaNetX MNXR104780

15. Thioredoxin reductase (NADPH), EC 1.6.4.5, 1.8.1.9
   H+ + NADPH + Oxidized thioredoxin → NADP+ + Reduced thioredoxin  (cytosol)
   Genes: k141_127_5 or k141_203_59 or k141_213_50 or k141_47_58 or (k141_127_5 and k141_203_59) or (k141_203_59 and k141_47_58)
   KEGG R02016; MetaNetX MNXR104766

16. Cytochrome oxidase bd (menaquinol-8: 2 protons) (periplasm)
   2 H+ [cytosol] + Menaquinol 8 [cytosol] + 0.5 O2 [cytosol] → H2O [cytosol] + 2 H+ [periplasm] + Menaquinone 8 [cytosol]
   Genes: k141_168_13 and k141_25_52
   MetaNetX MNXR97032

17. Glycerol-3-phosphate dehydrogenase (menaquinone-8)
   Glycerol 3-phosphate + Menaquinone 8 → Dihydroxyacetone phosphate + Menaquinol 8  (cytosol)
   Genes: k141_177_5
   Rhea 29223, 29224; MetaNetX MNXR99881

18. Quinol monooxygenase (menaquinol 8)
   Menaquinol 8 + 2 O2 → 2 H+ + Menaquinone 8 + 2 Superoxide anion  (cytosol)
   Rhea 29183, 29184; MetaNetX MNXR103393

19. L-Lactate dehydrogenase (menaquinone), EC 1.1.2.3
   L-Lactate + Menaquinone 8 → Menaquinol 8 + Pyruvate  (cytosol)
   Genes: k141_169_56
   MetaNetX MNXR101275

Subsystem: Oxidative Phosphorylation